Terpenoid backbone biosynthesis in an organism or community that the file does not name
Subsystem of bin6.mdl (vicru93/Community-scale-metabolic-modelling-in-AD), a genome-scale metabolic model of an organism or community that the file does not name. It holds 8 reactions and 10 genes.
The model file names no subsystems; reactions are grouped by the subsystem or pathway that their identifiers have in BiGG, VMH, KEGG or MetaCyc, so a group may be only a fragment of its pathway.

- 2 NADPH + 2 H+ + HMG-CoA => 2 NADP + CoA + Mevalonic acid in the cytosol. (R)-Mevalonate:NADP+ oxidoreductase (CoA acylating) (EC 1.1.1.34), encoded by bin6.fa_assembly.RAST.CDS.1467 and bin6.fa_assembly.RAST.CDS.1467_mRNA.
- ATP + Mevalonic acid => ADP + H+ + 5-phosphomevalonate in the cytosol. ATP:(R)-mevalonate 5-phosphotransferase (EC 2.7.1.36), encoded by bin6.fa_assembly.RAST.CDS.2286 and bin6.fa_assembly.RAST.CDS.2286_mRNA.
- ATP + 5-phosphomevalonate => ADP + Phosphate + CO2 + Isopentenyl phosphate in the cytosol. [c0] (EC 4.1.1.99), encoded by bin6.fa_assembly.RAST.CDS.2094_mRNA and bin6.fa_assembly.RAST.CDS.2094.
- ATP + H+ + Isopentenyl phosphate <=> ADP + Isopentenyldiphosphate in the cytosol. isopentenyl phosphate kinase (EC 2.7.4.26, 2.7.4.-), encoded by bin6.fa_assembly.RAST.CDS.2287_mRNA and bin6.fa_assembly.RAST.CDS.2287.
- Isopentenyldiphosphate <=> DMAPP in the cytosol. Isopentenyl-diphosphate delta3-delta2-isomerase (EC 5.3.3.2), encoded by bin6.fa_assembly.RAST.CDS.649 and bin6.fa_assembly.RAST.CDS.649_mRNA.
- Isopentenyldiphosphate + DMAPP => Geranyldiphosphate + PPi + H+ in the cytosol. Dimethylallyl-diphosphate:isopentenyl-diphosphate (EC 2.5.1.1), no gene assigned.
- Isopentenyldiphosphate + Geranyldiphosphate => PPi + H+ + Farnesyldiphosphate in the cytosol. Geranyl-diphosphate:isopentenyl-diphosphate geranyltrans-transferase (EC 2.5.1.10), no gene assigned.
- 3 Isopentenyldiphosphate + Farnesyldiphosphate => 3 PPi + 3 H+ + all-trans-Hexaprenyl diphosphate in the cytosol. (2E,6E)-farnesyl-diphosphate:isopentenyl-diphosphate farnesyltranstransferase (adding 3 isopentenyl units) (EC 2.5.1.83), no gene assigned.

Genes: bin6.fa_assembly.RAST.CDS.649, bin6.fa_assembly.RAST.CDS.649_mRNA, bin6.fa_assembly.RAST.CDS.1467, bin6.fa_assembly.RAST.CDS.1467_mRNA, bin6.fa_assembly.RAST.CDS.2286, bin6.fa_assembly.RAST.CDS.2286_mRNA, bin6.fa_assembly.RAST.CDS.2094_mRNA, bin6.fa_assembly.RAST.CDS.2094, bin6.fa_assembly.RAST.CDS.2287_mRNA, bin6.fa_assembly.RAST.CDS.2287